Sulfur metabolism in Mycobacterium sp. (strain KMS)
Subsystem of Path2Models BMID000000141926, a genome-scale metabolic model of Mycobacterium sp. (strain KMS). It holds 15 reactions and 28 genes.
The model assigns no subsystems; reactions are grouped by the KEGG pathway of their KEGG reaction, so a group may be only a fragment of its pathway. Arrows are two-way because the pipeline did not curate directions.

1. O3-acetyl-L-serine:hydrogen-sulfide 2-amino-2-carboxyethyltransferase, EC 2.5.1.47, 2.5.1.49, 2.5.1.65, 4.2.99.8
   acetate + L-cysteine zwitterion ⇌ O-acetyl-L-serine zwitterion + hydrogen sulfide  (intracellular)
   Genes: Mkms_3922 or Mkms_4263 or Mkms_4913 or MetaCyc_GH4X_3957_MONOMER
   KEGG R00897

2. acetyl-CoA:L-serine O-acetyltransferase, EC 2.3.1.30
   CoA + O-acetyl-L-serine zwitterion ⇌ acetyl-CoA(4-) + L-serine  (intracellular)
   KEGG R00586

3. O4-succinyl-L-homoserine:hydrogen sulfide S-(3-amino-3-carboxypropyl)transferase, EC 2.5.1.-, 2.5.1.48, 4.2.99.9
   O-succinyl-L-homoserinate(1-) + hydrogen sulfide ⇌ homocysteine zwitterion + succinate(2-)  (intracellular)
   Genes: Mkms_0538 or Mkms_4221
   KEGG R01288

4. Taurine, 2-oxoglutarate:O2 oxidoreductase (sulfite-forming), EC 1.14.11.17
   CO(2) + ammonioacetaldehyde + succinate(2-) + HSO(3)(-) ⇌ 2-oxoglutarate + taurine + dioxygen  (intracellular)
   Genes: Mkms_2536 or MetaCyc_GH4X_2553_MONOMER
   KEGG R05320

5. alkanesulfonate, reduced-FMN:oxygen oxidoreductase, EC 1.14.14.5
   2 H(+) + H2O + aldehyde + flavin mononucleotide + HSO(3)(-) ⇌ FMNH2 + dioxygen + an alkanesulfonate  (intracellular)
   Genes: MetaCyc_GH4X_912_MONOMER or MetaCyc_GH4X_3600_MONOMER or MetaCyc_GH4X_4451_MONOMER
   KEGG R07210

6. Hydrogen-sulfide:ferredoxin oxidoreductase, EC 1.8.7.1
   8 H(+) + 3 reduced ferredoxin + HSO(3)(-) ⇌ 3 oxidized ferredoxin + 3 H2O + hydrogen sulfide  (intracellular)
   Genes: Mkms_3537
   KEGG R00859

7. hydrogen-sulfide:NADP+ oxidoreductase, EC 1.8.1.2, 1.8.2.2
   3 H2O + 3 NADP(+) + hydrogen sulfide ⇌ 3 H(+) + 3 NADPH + HSO(3)(-)  (intracellular)
   Genes: Mkms_3537 or MetaCyc_GH4X_3316_MONOMER
   KEGG R00858

8. adenosine 3',5'-bisphosphate,sulfite:oxidized-thioredoxin oxidoreductase (3'-phosphoadenosine-5'-phosphosulfate -forming), EC 1.8.4.8
   H(+) + thioredoxin disulfide + adenosine 3',5'-bisphosphate + HSO(3)(-) ⇌ thioredoxin + 3'-phosphoadenosine-5'-phosphosulfate  (intracellular)
   Genes: Mkms_3538 or MetaCyc_GH4X_5865_MONOMER or MetaCyc_GH4X_3567_MONOMER
   KEGG R02021

9. ATP:adenylylsulfate 3'-phosphotransferase, EC 2.7.1.25
   H(+) + 3'-phosphoadenosine-5'-phosphosulfate + ADP ⇌ adenosine 5'-phosphosulfate + ATP  (intracellular)
   Genes: Mkms_0396 or Mkms_3992 or Mkms_3216 or Mkms_3991 or MetaCyc_GH4X_399_MONOMER
   KEGG R00509

10. ATP:sulfate adenylyltransferase, EC 2.7.7.4
   H(+) + ATP + sulfate ⇌ diphosphate(3-) + adenosine 5'-phosphosulfate  (intracellular)
   Genes: Mkms_0396 or Mkms_0397 or Mkms_3992 or Mkms_3993 or MetaCyc_GH4X_399_MONOMER or MetaCyc_GH4X_400_MONOMER or MetaCyc_GH4X_4031_MONOMER or MetaCyc_GH4X_4032_MONOMER
   KEGG R00529

11. 3'-Phospho-5'-adenylyl sulfate 3'-phosphohydrolase, EC 3.1.3.7
   H2O + 3'-phosphoadenosine-5'-phosphosulfate ⇌ adenosine 5'-phosphosulfate + phosphate  (intracellular)
   Genes: Mkms_3216 or Mkms_3991 or Mkms_0396 or Mkms_3992
   KEGG R00508

12. ADP:sulfate adenylyltransferase, EC 2.7.7.5
   H(+) + sulfate + ADP ⇌ adenosine 5'-phosphosulfate + phosphate  (intracellular)
   Genes: Mkms_0396 or Mkms_0397 or Mkms_3992 or Mkms_3993
   KEGG R00530

13. Adenylylsulfate sulfohydrolase, EC 3.6.2.1
   H2O + adenosine 5'-phosphosulfate ⇌ 2 H(+) + AMP + sulfate  (intracellular)
   Genes: Mkms_0396 or Mkms_0397 or Mkms_3992 or Mkms_3993
   KEGG R00531

14. hydrogen-sulfide:acceptor oxidoreductase, EC 1.8.99.1
   3 H2O + hydrogen sulfide + an oxidized electron acceptor ⇌ 6 H(+) + AH2 + HSO(3)(-)  (intracellular)
   Genes: Mkms_3537
   KEGG R00861

15. thiosulfate:cyanide sulfurtranserase, EC 2.8.1.1
   H(+) + hydrogen cyanide + trioxidosulfanidosulfate(1-) ⇌ H(+) + isothiocyanic acid + HSO(3)(-)  (intracellular)
   Genes: MetaCyc_GH4X_4663_MONOMER or MetaCyc_GH4X_4854_MONOMER
   KEGG R01931